Pathway: Lipoic acid metabolism - Rhodococcus sp. D-6
KEGG pathway rhox00785
Organism: Rhodococcus sp. D-6 (Prokaryotes > Bacteria > Actinomycetota > Rhodococcus)
Genes are placed on KEGG's reference pathway by orthology. The organism may not use every step.
Class: Metabolism > Metabolism of cofactors and vitamins

[Pyruvate oxidation, pyruvate => acetyl-CoA (module M00307, complete in this genome)]
1. Pyruvate + Thiamin diphosphate => 2-(alpha-Hydroxyethyl)thiamine diphosphate. Pyruvate + Thiamin diphosphate <=> 2-(alpha-Hydroxyethyl)thiamine diphosphate + CO2 (R00014, EC 1.2.4.1). Catalysed by pyruvate dehydrogenase E1 component: aceE (RBB84_10110).
2. 2-(alpha-Hydroxyethyl)thiamine diphosphate + Enzyme N6-(lipoyl)lysine <=> [Dihydrolipoyllysine-residue acetyltransferase] S-acetyldihydrolipoyllysine + Thiamin diphosphate (R03270, EC 1.2.4.1). Catalysed by pyruvate dehydrogenase E1 component: aceE.
3. [Dihydrolipoyllysine-residue acetyltransferase] S-acetyldihydrolipoyllysine => Acetyl-CoA + Enzyme N6-(dihydrolipoyl)lysine. Acetyl-CoA + Enzyme N6-(dihydrolipoyl)lysine <=> CoA + [Dihydrolipoyllysine-residue acetyltransferase] S-acetyldihydrolipoyllysine (R02569, EC 2.3.1.12). Catalysed by pyruvate dehydrogenase E2 component (dihydrolipoyllysine-residue acetyltransferase): sucB (RBB84_09945).
  Alternative to steps 1-3: Pyruvate => Acetyl-CoA. Pyruvate + CoA + NAD+ <=> Acetyl-CoA + CO2 + NADH + H+ (R00209, EC 1.2.1.104). Catalysed by pyruvate dehydrogenase E1 component: aceE; dihydrolipoyl dehydrogenase: lpdA (RBB84_14570); pyruvate dehydrogenase E2 component (dihydrolipoyllysine-residue acetyltransferase): sucB.
4. Enzyme N6-(dihydrolipoyl)lysine <=> Enzyme N6-(lipoyl)lysine. Enzyme N6-(dihydrolipoyl)lysine + NAD+ <=> Enzyme N6-(lipoyl)lysine + NADH + H+ (R07618, EC 1.8.1.4). Catalysed by dihydrolipoyl dehydrogenase: lpdA.

[Lipoic acid biosynthesis, plants and bacteria, octanoyl-ACP => dihydrolipoyl-E2/H (module M00881, complete in this genome)]
1. Octanoyl-[acp] => [Lipoyl-carrier protein E2]-N6-octanoyl-L-lysine. Octanoyl-[acp] + Lipoyl-carrier protein E2 <=> [Lipoyl-carrier protein E2]-N6-octanoyl-L-lysine + Acyl-carrier protein (R12427, EC 2.3.1.181). Catalysed by lipoyl(octanoyl) transferase: lipB (RBB84_09950).
2. [Lipoyl-carrier protein E2]-N6-octanoyl-L-lysine => Enzyme N6-(dihydrolipoyl)lysine. [Lipoyl-carrier protein E2]-N6-octanoyl-L-lysine + [Fe-S] cluster scaffold protein carrying a [4Fe-4S]2+ cluster + 2 S-Adenosyl-L-methionine + 2 Reduced [2Fe-2S] ferredoxin + 8 H+ <=> Enzyme N6-(dihydrolipoyl)lysine + [Fe-S] cluster scaffold protein + 2 Hydrogen sulfide + 4 Fe2+ + 2 L-Methionine + 2 5'-Deoxyadenosine + 2 Oxidized [2Fe-2S] ferredoxin (R12423, EC 2.8.1.8). Catalysed by lipoyl synthase: lipA (RBB84_09955).
3. From the substrate of step 1: Octanoyl-[acp] => [Glycine cleavage system H]-N6-octanoyl-L-lysine. Octanoyl-[acp] + Glycine cleavage system H <=> [Glycine cleavage system H]-N6-octanoyl-L-lysine + Acyl-carrier protein (R12428, EC 2.3.1.181). Catalysed by lipoyl(octanoyl) transferase: lipB.
4. [Glycine cleavage system H]-N6-octanoyl-L-lysine => Dihydrolipoylprotein. [Glycine cleavage system H]-N6-octanoyl-L-lysine + [Fe-S] cluster scaffold protein carrying a [4Fe-4S]2+ cluster + 2 S-Adenosyl-L-methionine + 2 Reduced [2Fe-2S] ferredoxin + 8 H+ <=> Dihydrolipoylprotein + [Fe-S] cluster scaffold protein + 2 Hydrogen sulfide + 4 Fe2+ + 2 L-Methionine + 2 5'-Deoxyadenosine + 2 Oxidized [2Fe-2S] ferredoxin (R12424, EC 2.8.1.8). Catalysed by lipoyl synthase: lipA.

[Glycine cleavage system (module M00621, complete in this genome)]
1. Glycine + Lipoylprotein <=> [Protein]-S8-aminomethyldihydrolipoyllysine + CO2 (R03425, EC 1.4.4.2). Catalysed by glycine cleavage system P protein (glycine dehydrogenase): gcvP (RBB84_08525).
2. [Protein]-S8-aminomethyldihydrolipoyllysine + Tetrahydrofolate <=> Dihydrolipoylprotein + 5,10-Methylenetetrahydrofolate + Ammonia (R04125, EC 2.1.2.10). Catalysed by glycine cleavage system T protein (aminomethyltransferase): gcvT (RBB84_09935).
3. Dihydrolipoylprotein <=> Lipoylprotein. Dihydrolipoylprotein + NAD+ <=> Lipoylprotein + NADH + H+ (R03815, EC 1.8.1.4). Catalysed by dihydrolipoyl dehydrogenase: lpdA.
4. From the substrate of step 2: Glycine + Tetrahydrofolate => Ammonia + 5,10-Methylenetetrahydrofolate. Glycine + Tetrahydrofolate + NAD+ <=> 5,10-Methylenetetrahydrofolate + Ammonia + CO2 + NADH + H+ (R01221, EC 1.4.1.27). Catalysed by glycine cleavage system P protein (glycine dehydrogenase): gcvP; dihydrolipoyl dehydrogenase: lpdA; glycine cleavage system T protein (aminomethyltransferase): gcvT; glycine cleavage system H protein: gcvH (RBB84_08550).

[Further reactions]
  Links Enzyme N6-(dihydrolipoyl)lysine + 2-Methylpropanoyl-CoA and [Dihydrolipoyllysine-residue (2-methylpropanoyl)transferase] S-(2-methylpropanoyl)dihydrolipoyllysine. 2-Methylpropanoyl-CoA + Enzyme N6-(dihydrolipoyl)lysine <=> CoA + [Dihydrolipoyllysine-residue (2-methylpropanoyl)transferase] S-(2-methylpropanoyl)dihydrolipoyllysine (R02662, EC 2.3.1.168). Catalysed by 2-oxoisovalerate dehydrogenase E2 component (dihydrolipoyl transacylase): RBB84_03940.
  Links Enzyme N6-(dihydrolipoyl)lysine + (S)-2-Methylbutanoyl-CoA and [Dihydrolipoyllysine-residue (2-methylpropanoyl)transferase] S-(2-methylbutanoyl)dihydrolipoyllysine. (S)-2-Methylbutanoyl-CoA + Enzyme N6-(dihydrolipoyl)lysine <=> CoA + [Dihydrolipoyllysine-residue (2-methylpropanoyl)transferase] S-(2-methylbutanoyl)dihydrolipoyllysine (R03174, EC 2.3.1.168). Catalysed by 2-oxoisovalerate dehydrogenase E2 component (dihydrolipoyl transacylase): RBB84_03940.
  Links Enzyme N6-(dihydrolipoyl)lysine + 3-Methylbutanoyl-CoA and [Dihydrolipoyllysine-residue (2-methylpropanoyl)transferase] S-(3-methylbutanoyl)dihydrolipoyllysine. 3-Methylbutanoyl-CoA + Enzyme N6-(dihydrolipoyl)lysine <=> CoA + [Dihydrolipoyllysine-residue (2-methylpropanoyl)transferase] S-(3-methylbutanoyl)dihydrolipoyllysine (R04097, EC 2.3.1.168). Catalysed by 2-oxoisovalerate dehydrogenase E2 component (dihydrolipoyl transacylase): RBB84_03940.
  2-Oxoglutarate + Thiamin diphosphate => 3-Carboxy-1-hydroxypropyl-ThPP. 2-Oxoglutarate + Thiamin diphosphate <=> 3-Carboxy-1-hydroxypropyl-ThPP + CO2 (R00621, EC 1.2.4.2). Catalysed by multifunctional 2-oxoglutarate metabolism enzyme: RBB84_02930.
  3-Carboxy-1-hydroxypropyl-ThPP + Enzyme N6-(lipoyl)lysine <=> [Dihydrolipoyllysine-residue succinyltransferase] S-succinyldihydrolipoyllysine + Thiamin diphosphate (R03316, EC 1.2.4.2). Catalysed by multifunctional 2-oxoglutarate metabolism enzyme: RBB84_02930.
  Links Thiamin diphosphate + 3-Methyl-2-oxobutanoic acid and 2-Methyl-1-hydroxypropyl-ThPP. 3-Methyl-2-oxobutanoic acid + Thiamin diphosphate <=> 2-Methyl-1-hydroxypropyl-ThPP + CO2 (R07599, EC 1.2.4.4). Catalysed by 2-oxoisovalerate dehydrogenase E1 component subunit alpha: pdhA (RBB84_03950); 2-oxoisovalerate dehydrogenase E1 component subunit beta: RBB84_03945; 2-oxoisovalerate dehydrogenase E1 component: RBB84_16235.
  Links 2-Methyl-1-hydroxypropyl-ThPP + Enzyme N6-(lipoyl)lysine and Thiamin diphosphate + [Dihydrolipoyllysine-residue (2-methylpropanoyl)transferase] S-(2-methylpropanoyl)dihydrolipoyllysine. 2-Methyl-1-hydroxypropyl-ThPP + Enzyme N6-(lipoyl)lysine <=> [Dihydrolipoyllysine-residue (2-methylpropanoyl)transferase] S-(2-methylpropanoyl)dihydrolipoyllysine + Thiamin diphosphate (R07600, EC 1.2.4.4). Catalysed by 2-oxoisovalerate dehydrogenase E1 component subunit alpha: pdhA; 2-oxoisovalerate dehydrogenase E1 component subunit beta: RBB84_03945; 2-oxoisovalerate dehydrogenase E1 component: RBB84_16235.
  Links Thiamin diphosphate + 4-Methyl-2-oxopentanoate and 3-Methyl-1-hydroxybutyl-ThPP. 4-Methyl-2-oxopentanoate + Thiamin diphosphate <=> 3-Methyl-1-hydroxybutyl-ThPP + CO2 (R07601, EC 1.2.4.4). Catalysed by 2-oxoisovalerate dehydrogenase E1 component subunit alpha: pdhA; 2-oxoisovalerate dehydrogenase E1 component subunit beta: RBB84_03945; 2-oxoisovalerate dehydrogenase E1 component: RBB84_16235.
  Links 3-Methyl-1-hydroxybutyl-ThPP + Enzyme N6-(lipoyl)lysine and Thiamin diphosphate + [Dihydrolipoyllysine-residue (2-methylpropanoyl)transferase] S-(3-methylbutanoyl)dihydrolipoyllysine. 3-Methyl-1-hydroxybutyl-ThPP + Enzyme N6-(lipoyl)lysine <=> [Dihydrolipoyllysine-residue (2-methylpropanoyl)transferase] S-(3-methylbutanoyl)dihydrolipoyllysine + Thiamin diphosphate (R07602, EC 1.2.4.4). Catalysed by 2-oxoisovalerate dehydrogenase E1 component subunit alpha: pdhA; 2-oxoisovalerate dehydrogenase E1 component subunit beta: RBB84_03945; 2-oxoisovalerate dehydrogenase E1 component: RBB84_16235.
  Links Thiamin diphosphate + (S)-3-Methyl-2-oxopentanoic acid and 2-Methyl-1-hydroxybutyl-ThPP. (S)-3-Methyl-2-oxopentanoic acid + Thiamin diphosphate <=> 2-Methyl-1-hydroxybutyl-ThPP + CO2 (R07603, EC 1.2.4.4). Catalysed by 2-oxoisovalerate dehydrogenase E1 component subunit alpha: pdhA; 2-oxoisovalerate dehydrogenase E1 component subunit beta: RBB84_03945; 2-oxoisovalerate dehydrogenase E1 component: RBB84_16235.
  Links 2-Methyl-1-hydroxybutyl-ThPP + Enzyme N6-(lipoyl)lysine and Thiamin diphosphate + [Dihydrolipoyllysine-residue (2-methylpropanoyl)transferase] S-(2-methylbutanoyl)dihydrolipoyllysine. 2-Methyl-1-hydroxybutyl-ThPP + Enzyme N6-(lipoyl)lysine <=> [Dihydrolipoyllysine-residue (2-methylpropanoyl)transferase] S-(2-methylbutanoyl)dihydrolipoyllysine + Thiamin diphosphate (R07604, EC 1.2.4.4). Catalysed by 2-oxoisovalerate dehydrogenase E1 component subunit alpha: pdhA; 2-oxoisovalerate dehydrogenase E1 component subunit beta: RBB84_03945; 2-oxoisovalerate dehydrogenase E1 component: RBB84_16235.
  [Dihydrolipoyllysine-residue succinyltransferase] S-glutaryldihydrolipoyllysine => Enzyme N6-(dihydrolipoyl)lysine + Glutaryl-CoA. Glutaryl-CoA + Enzyme N6-(dihydrolipoyl)lysine <=> CoA + [Dihydrolipoyllysine-residue succinyltransferase] S-glutaryldihydrolipoyllysine (R02571, EC 2.3.1.61). Catalysed by 2-oxoglutarate dehydrogenase E2 component (dihydrolipoamide succinyltransferase): RBB84_12480.
  [Dihydrolipoyllysine-residue succinyltransferase] S-succinyldihydrolipoyllysine => Succinyl-CoA + Enzyme N6-(dihydrolipoyl)lysine. Succinyl-CoA + Enzyme N6-(dihydrolipoyl)lysine <=> CoA + [Dihydrolipoyllysine-residue succinyltransferase] S-succinyldihydrolipoyllysine (R02570, EC 2.3.1.61). Catalysed by 2-oxoglutarate dehydrogenase E2 component (dihydrolipoamide succinyltransferase): RBB84_12480; multifunctional 2-oxoglutarate metabolism enzyme: RBB84_02930.

[Modules complete in this genome]
  Glycine cleavage system (M00621)
  Pyruvate oxidation, pyruvate => acetyl-CoA (M00307)
  Lipoic acid biosynthesis, plants and bacteria, octanoyl-ACP => dihydrolipoyl-E2/H (M00881)
